Path2Models BMID000000142024: Phenylalanine, tyrosine and tryptophan biosynthesis
Organism: Helicobacter pylori (strain P12)
27 reactions and 34 genes.
The model assigns no subsystems; reactions are grouped by the KEGG pathway of their KEGG reaction, so a group may be only a fragment of its pathway. Arrows are two-way because the pipeline did not curate directions.

reaction | equation | compartment | EC | gene rule | PMID
L-serine hydro-lyase [adding 1-C-(indol-3-yl)glycerol 3-phosphate; L-tryptophan and glyceraldehyde-3-phosphate-forming] | H2O + D-glyceraldehyde 3-phosphate + L-tryptophan zwitterion <=> L-serine + (1S,2R)-1-C-(indol-3-yl)glycerol 3-phosphate(2-) | intracellular | 4.2.1.20 | HPP12_1243 or HPP12_1244 or MetaCyc_GJ8D_1284_MONOMER | -
(1S,2R)-1-C-(indol-3-yl)glycerol 3-phosphate D-glyceraldehyde-3-phosphate-lyase | indole + D-glyceraldehyde 3-phosphate <=> (1S,2R)-1-C-(indol-3-yl)glycerol 3-phosphate(2-) | intracellular | 4.1.2.8, 4.2.1.20 | HPP12_1243 or MetaCyc_GJ8D_1283_MONOMER or MetaCyc_GJ8D_1284_MONOMER | -
1-(2-Carboxyphenylamino)-1-deoxy-D-ribulose-5-phosphate carboxy-lyase(cyclizing) | H(+) + 1-(2-carboxylatophenylamino)-1-deoxy-D-ribulose 5-phosphate(3-) <=> CO(2) + H2O + (1S,2R)-1-C-(indol-3-yl)glycerol 3-phosphate(2-) | intracellular | 4.1.1.48 | HPP12_0275 or HPP12_1245 or MetaCyc_GJ8D_284_MONOMER or MetaCyc_GJ8D_1285_MONOMER | -
Prephenate:NAD+ oxidoreductase(decarboxylating) | prephenate + NAD(+) <=> NADH(2-) + CO(2) + 3-(4-hydroxyphenyl)pyruvate | intracellular | 1.3.1.12, 1.3.1.43, 1.3.1.52 | HPP12_1375 or MetaCyc_GJ8D_1415_MONOMER | -
L-tyrosine:2-oxoglutarate aminotransferase | 2-oxoglutarate + L-tyrosine zwitterion <=> 3-(4-hydroxyphenyl)pyruvate + L-glutamate | intracellular | 2.6.1.1, 2.6.1.5, 2.6.1.57, 2.6.1.9 | HPP12_0685 | -
Prephenate:NADP+ oxidoreductase(decarboxylating) | CO(2) + 3-(4-hydroxyphenyl)pyruvate + NADPH <=> NADP(+) + prephenate | intracellular | 1.3.1.13, 1.3.1.43 | HPP12_1375 or MetaCyc_GJ8D_1415_MONOMER | -
Shikimate:NADP+ 3-oxidoreductase | H(+) + NADPH + 3-Dehydroshikimate <=> NADP(+) + shikimate | intracellular | 1.1.1.25, 1.1.1.282 | HPP12_1215 or MetaCyc_GJ8D_1255_MONOMER | -
ATP:shikimate 3-phosphotransferase | H(+) + 3-phosphoshikimate + ADP <=> ATP + shikimate | intracellular | 2.7.1.71 | HPP12_0156 or MetaCyc_GJ8D_163_MONOMER | -
Shikimate:pyrroloquinoline-quinone 3-oxidoreductase | 3-Dehydroshikimate + pyrroloquinoline quinol(3-) <=> pyrroloquinoline quinone + shikimate | intracellular | 1.1.5.8, 1.1.99.25 | HPP12_1215 | -
shikimate:NAD+ 3-oxidoreductase | H(+) + NADH(2-) + 3-Dehydroshikimate <=> shikimate + NAD(+) | intracellular | 1.1.1.-, 1.1.1.25, 1.1.1.282 | HPP12_1215 | -
L-phenylalanine:NAD+ oxidoreductase (deaminating) | H2O + NAD(+) + L-phenylalanine <=> H(+) + NADH(2-) + NH4(+) + keto-phenylpyruvate | intracellular | 1.4.1.20, 1.4.1.9 | HPP12_0685 | -
chorismate pyruvate-lyase (amino-accepting; anthranilate-forming) | H(+) + anthranilate + H2O + pyruvate <=> NH4(+) + chorismate(2-) | intracellular | 4.1.3.27 | HPP12_1247 or HPP12_1248 | -
5-O-(1-Carboxyvinyl)-3-phosphoshikimate phosphate-lyase (chorismate-forming) | chorismate(2-) + phosphate <=> 5-O-(1-carboxylatovinyl)-3-phosphonatoshikimate | intracellular | 4.2.3.5 | HPP12_0676 or MetaCyc_GJ8D_690_MONOMER | -
Phosphoenolpyruvate:3-phosphoshikimate 5-O-(1-carboxyvinyl)-transferase | 3-phosphoshikimate + phosphoenolpyruvate <=> 5-O-(1-carboxylatovinyl)-3-phosphonatoshikimate + phosphate | intracellular | 2.5.1.19 | HPP12_1019 or MetaCyc_GJ8D_1047_MONOMER | -
Chorismate pyruvate-lyase (amino-accepting) | H(+) + anthranilate + pyruvate + L-glutamate <=> chorismate(2-) + L-glutamine zwitterion | intracellular | 4.1.3.27 | HPP12_1247 or HPP12_1248 or MetaCyc_GJ8D_1288_MONOMER | -
Chorismate pyruvatemutase | chorismate(2-) <=> prephenate | intracellular | 5.4.99.5 | HPP12_0290 or MetaCyc_GJ8D_299_MONOMER | -
L-Phenylalanine:oxygen oxidoreductase (deaminating) | H2O + dioxygen + L-phenylalanine <=> NH4(+) + keto-phenylpyruvate + hydrogen peroxide | intracellular | 1.4.3.2 | HPP12_0685 | -
L-Tyrosine:oxygen oxidoreductase (deaminating) | H(+) + H2O + dioxygen + L-tyrosine zwitterion <=> H(+) + NH4(+) + 3-(4-hydroxyphenyl)pyruvate + hydrogen peroxide | intracellular | 1.4.3.2 | HPP12_0685 | -
L-tyrosine:pyruvate aminotransferase | pyruvate + L-tyrosine zwitterion <=> 3-(4-hydroxyphenyl)pyruvate + L-alanine zwitterion | intracellular | 2.6.1.58 | HPP12_0685 | -
L-phenylalanine:pyruvate aminotransferase | pyruvate + L-phenylalanine <=> keto-phenylpyruvate + L-alanine zwitterion | intracellular | 2.6.1.58 | HPP12_0685 | -
L-Phenylalanine:2-oxoglutarate aminotransferase | 2-oxoglutarate + L-phenylalanine <=> keto-phenylpyruvate + L-glutamate | intracellular | 2.6.1.1, 2.6.1.24, 2.6.1.42, 2.6.1.5, 2.6.1.57, 2.6.1.58, 2.6.1.60, 2.6.1.7, 2.6.1.9 | HPP12_0685 or MetaCyc_GJ8D_699_MONOMER | -
L-serine hydro-lyase (adding indole; L-tryptophan-forming) | H2O + L-tryptophan zwitterion <=> indole + L-serine | intracellular | 4.2.1.122, 4.2.1.20 | HPP12_1244 or HPP12_1243 or MetaCyc_GJ8D_1284_MONOMER | -
Phosphoenolpyruvate:D-erythrose-4-phosphate C-(1-carboxyvinyl)transferase (phosphate hydrolysing, 2-carboxy-2-oxoethyl-forming) | H2O + D-erythrose 4-phosphate(2-) + phosphoenolpyruvate <=> 7-phospho-2-dehydro-3-deoxy-D-arabino-heptonate + phosphate | intracellular | 2.5.1.54, 4.1.2.15 | HPP12_0132 or MetaCyc_GJ8D_139_MONOMER | -
2-Dehydro-3-deoxy-D-arabino-heptonate 7-phosphate phosphate-lyase (cyclyzing) | (-)-3-dehydroquinate + phosphate <=> 7-phospho-2-dehydro-3-deoxy-D-arabino-heptonate | intracellular | 4.2.3.4, 4.6.1.3 | HPP12_0282 or MetaCyc_GJ8D_291_MONOMER | -
N-(5-Phospho-D-ribosyl)anthranilate:pyrophosphate phosphoribosyl-transferase | anthranilate + 5-phosphoribosyl diphosphate <=> diphosphate(3-) + N-(5-phosphonato-beta-D-ribosyl)anthranilate | intracellular | 2.4.2.18 | HPP12_1246 or MetaCyc_GJ8D_1286_MONOMER or MetaCyc_GJ8D_1287_MONOMER | -
N-(5-Phospho-beta-D-ribosyl)anthranilate ketol-isomerase | N-(5-phosphonato-beta-D-ribosyl)anthranilate <=> 1-(2-carboxylatophenylamino)-1-deoxy-D-ribulose 5-phosphate(3-) | intracellular | 5.3.1.24 | HPP12_1245 or MetaCyc_GJ8D_1285_MONOMER | -
3-Dehydroquinate hydro-lyase | H2O + 3-Dehydroshikimate <=> (-)-3-dehydroquinate | intracellular | 4.2.1.10 | HPP12_0406 or MetaCyc_GJ8D_419_MONOMER | -

Genes: HPP12_1243, HPP12_1244, MetaCyc_GJ8D_1284_MONOMER, HPP12_0685, MetaCyc_GJ8D_699_MONOMER, HPP12_0132, MetaCyc_GJ8D_139_MONOMER, HPP12_0676, MetaCyc_GJ8D_690_MONOMER, MetaCyc_GJ8D_1283_MONOMER, HPP12_0275, HPP12_1245, MetaCyc_GJ8D_284_MONOMER, MetaCyc_GJ8D_1285_MONOMER, HPP12_1246, MetaCyc_GJ8D_1286_MONOMER, MetaCyc_GJ8D_1287_MONOMER, HPP12_1247, HPP12_1248, MetaCyc_GJ8D_1288_MONOMER, HPP12_0290, MetaCyc_GJ8D_299_MONOMER, HPP12_1375, MetaCyc_GJ8D_1415_MONOMER, HPP12_1019, MetaCyc_GJ8D_1047_MONOMER, HPP12_0156, MetaCyc_GJ8D_163_MONOMER, HPP12_1215, MetaCyc_GJ8D_1255_MONOMER, HPP12_0406, MetaCyc_GJ8D_419_MONOMER, HPP12_0282, MetaCyc_GJ8D_291_MONOMER